Drug metabolism - other enzymes in Herbaspirillum huttiense
Subsystem of 863372.38 (emmamglass/ProbioticsAndWomensHealth), a genome-scale metabolic model of Herbaspirillum huttiense. It holds 7 reactions and 9 genes.
The model file names no subsystems; reactions are grouped by the subsystem or pathway that their identifiers have in BiGG, VMH, KEGG or MetaCyc, so a group may be only a fragment of its pathway.
Identifiers like mig:Metig_1011 are KEGG genes, often of other species, which seem to stand in for this genome's matching genes.

1. 6-thioinosine 5'-monophosphate:NAD+ oxidoreductase (rxn11768_c), EC 1.1.1.205
   6-Thioinosine 5'-monophosphate + H2O + NAD <-> 6-Thioxanthine 5'-monophosphate + NADH + H+  (cytosol)
   Genes: mig:Metig_1011 or hhf:E2K99_11520

2. 6-Thioxanthine 5'-Monophosphate:L-Glutamine Amido-Ligase (Amp-Forming) (rxn11772_c), EC 6.3.5.2
   H2O + ATP + L-Glutamine + 6-Thioxanthine 5'-monophosphate <-> 6-Thioguanosine monophosphate + PPi + AMP + L-Glutamate + 3 H+  (cytosol)
   Genes: hhf:E2K99_11700 or hhf:E2K99_11525 or hhf:E2K99_00215 or dts:BI380_01880

3. S-Adenosyl-L-Methionine:6-Thioguanosine Monophosphate S-Methyltransferase (rxn11774_c), EC 2.1.1.67
   S-Adenosyl-L-methionine + 6-Thioguanosine monophosphate <-> 6-Methylthioguanosine monophosphate + S-Adenosyl-homocysteine + H+  (cytosol)
   Genes: hhf:E2K99_19430

4. S-Adenosyl-L-Methionine:6-Thioinosine 5'-Monophosphate S-Methyltransferase (rxn11767_c), EC 2.1.1.67
   S-Adenosyl-L-methionine + 6-Thioinosine 5'-monophosphate <-> 6-Methylthioinosine-5'-monophosphate + S-Adenosyl-homocysteine + H+  (cytosol)
   Genes: hhf:E2K99_19430

5. 5'-deoxy-5-fluorocytidine aminohydrolase (rxn11749_c), EC 3.5.4.5
   5'-Deoxy-5-fluorocytidine + H2O + H+ <-> Doxifluridine + NH3  (cytosol)
   Genes: dau:Daud_2046

6. S-Adenosyl-L-methionine:thiopurine S-methyltransferase (rxn02629_c), EC 2.1.1.67
   Thiopurine + S-Adenosyl-L-methionine -> Thiopurine S-methylether + S-Adenosyl-homocysteine + H+  (cytosol)
   Genes: hhf:E2K99_19430

7. 5,6-dihydro-5-fluorouracil amidohydrolase (rxn11755_c), EC 3.5.2.2
   5-Fluorodihydrouracil + H2O <-> 2-Fluoro-3-ureidopropionic acid + H+  (cytosol)
   Genes: hhf:E2K99_19190

Genes: mig:Metig_1011, hhf:E2K99_11520, hhf:E2K99_11700, hhf:E2K99_11525, hhf:E2K99_00215, dts:BI380_01880, dau:Daud_2046, hhf:E2K99_19430, hhf:E2K99_19190